One subsystem of KBase model GCF_000583875.1, a genome-scale metabolic model of Chlamydia avium 10DC88: 4 reactions.
The model file names no subsystems; reactions are grouped by the subsystem or pathway that their identifiers have in BiGG, VMH, KEGG or MetaCyc, so a group may be only a fragment of its pathway.

reaction | equation | compartment | EC | gene rule | PMID
dTTP:alpha-D-glucose-1-phosphate thymidylyltransferase | Glucose-1-phosphate + TTP => PPi + dTDPglucose | cytosol | 2.7.7.24 | - | -
dTDPglucose 4,6-hydro-lyase | dTDPglucose => H2O + dTDP-4-oxo-6-deoxy-D-glucose | cytosol | 4.2.1.46 | - | -
dTDP-4-dehydro-6-deoxy-D-glucose 3,5-epimerase | dTDP-4-oxo-6-deoxy-D-glucose => dTDP-4-oxo-L-rhamnose | cytosol | 5.1.3.13 | - | -
dTDP-6-deoxy-L-mannose:NADP+ 4-oxidoreductase | NADPH + H+ + dTDP-4-oxo-L-rhamnose => NADP + dTDP-rhamnose | cytosol | 1.1.1.133 | - | -

Subsystem: Streptomycin biosynthesis